BiGGr 469008_91: Methylglyoxal Metabolism
Organism: Escherichia coli BL21(DE3) (genome 469008.91)
9 reactions and 10 genes.
The model file names no subsystems; reactions are grouped by the subsystem or pathway that their identifiers have in BiGG, VMH, KEGG or MetaCyc, so a group may be only a fragment of its pathway.

reaction | equation | compartment | EC | gene rule | PMID
MGSA: methylglyoxal synthase | glycerone phosphate(2-) -> methylglyoxal + phosphate | cytosol | 4.2.3.3 | EBJEKACP_00996 | -
LGTHL: lactoylglutathione lyase | glutathionate(1-) + methylglyoxal -> (R)-S-lactoylglutathionate(1-) | cytosol | 4.4.1.5 | EBJEKACP_01639 | -
GLYOX: hydroxyacylglutathione hydrolase | H2O + (R)-S-lactoylglutathionate(1-) -> glutathionate(1-) + hydron + (R)-lactate | cytosol | 3.1.2.6 | EBJEKACP_00213 | -
ALR2: aldose reductase (methylglyoxal) | hydron + methylglyoxal + NADPH(4-) -> hydroxyacetone + NADP(3-) | cytosol | 1.1.1, 1.1.1.- | EBJEKACP_02910 or EBJEKACP_00208 or EBJEKACP_01771 or EBJEKACP_02901 | -
LALDO3: L-Lactaldehyde:NADP+ 1-oxidoreductase | hydron + methylglyoxal + NADPH(4-) -> (S)-lactaldehyde + NADP(3-) | cytosol | 1.1.1.283, 1.2.1.49 | - | -
LALDO2x: D-Lactaldehyde:NAD+ 1-oxidoreductase | hydron + methylglyoxal + NADH(2-) -> (R)-lactaldehyde + NAD(1-) | cytosol | 1.1.1.78, 1.1.1.79 | EBJEKACP_03885 | -
ALR2x: aldose reductase (methylglyoxal) (nadh) | hydron + methylglyoxal + NADH(2-) -> hydroxyacetone + NAD(1-) | cytosol | - | EBJEKACP_01761 | -
GLYOX3: glyoxalase III | H2O + methylglyoxal -> hydron + (R)-lactate | cytosol | 4.2.1.130 | EBJEKACP_01908 | -
AACTOOR: Aminoacetone:oxygen oxidoreductase(deaminating)(flavin-containing) | ammonioacetone + H2O + dioxygen -> hydrogen peroxide + methylglyoxal + ammonium | cytosol | 1.4.3.21, 1.4.3.4, 1.4.3.6 | - | -